bin48.mdl (vicru93/Community-scale-metabolic-modelling-in-AD): Cysteine and methionine metabolism
Organism: an organism or community that the file does not name
19 reactions and 34 genes.
The model file names no subsystems; reactions are grouped by the subsystem or pathway that their identifiers have in BiGG, VMH, KEGG or MetaCyc, so a group may be only a fragment of its pathway.

- Acetyl-CoA + L-Serine => CoA + O-Acetyl-L-serine in the cytosol. acetyl-CoA:L-serine O-acetyltransferase (EC 2.3.1.30), encoded by bin48.fa_assembly.RAST.CDS.2451 and bin48.fa_assembly.RAST.CDS.2451_mRNA.
- H2S + O-Acetyl-L-serine => Acetate + L-Cysteine in the cytosol. O3-acetyl-L-serine:hydrogen-sulfide 2-amino-2-carboxyethyltransferase (EC 2.5.1.47, 2.5.1.65), encoded by bin48.fa_assembly.RAST.CDS.341 and bin48.fa_assembly.RAST.CDS.1420 and bin48.fa_assembly.RAST.CDS.341_mRNA and bin48.fa_assembly.RAST.CDS.1420_mRNA.
- H2O + L-Cysteine => NH3 + Pyruvate + H+ + H2S in the cytosol. L-Cysteine hydrogen-sulfide-lyase (deaminating; pyruvate-forming) (EC 4.1.99.1, 4.4.1.8, 4.4.1.1, 4.4.1.28), encoded by bin48.fa_assembly.RAST.CDS.381_mRNA and bin48.fa_assembly.RAST.CDS.381.
- H2S + O-Succinyl-L-homoserine => Succinate + Homocysteine in the cytosol. O4-succinyl-L-homoserine:hydrogen sulfide S-(3-amino-3-carboxypropyl)transferase (EC 2.5.1.-, 2.5.1.48), encoded by bin48.fa_assembly.RAST.CDS.2710 and bin48.fa_assembly.RAST.CDS.661.
- Homocysteine + 5-Methyltetrahydrofolate <=> L-Methionine + Tetrahydrofolate in the cytosol. 5-Methyltetrahydrofolate:L-homocysteine S-methyltransferase (EC 2.1.1.13), encoded by bin48.fa_assembly.RAST.CDS.1620 and bin48.fa_assembly.RAST.CDS.1620_mRNA.
- H2O + ATP + L-Methionine => Phosphate + PPi + S-Adenosyl-L-methionine + H+ in the cytosol. ATP:L-methionine S-adenosyltransferase (EC 2.5.1.6), encoded by bin48.fa_assembly.RAST.CDS.1086_mRNA and bin48.fa_assembly.RAST.CDS.1086.
- S-Adenosyl-L-methionine + H+ => CO2 + S-Adenosylmethioninamine in the cytosol. S-adenosyl-L-methionine carboxy-lyase [(5-deoxy-5-adenosyl)(3-aminopropyl)methylsulfonium-forming] (EC 4.1.1.50), encoded by bin48.fa_assembly.RAST.CDS.350.
- Putrescine + S-Adenosylmethioninamine => H+ + 5-Methylthioadenosine + Spermidine in the cytosol. S-Adenosylmethioninamine:putrescine 3-aminopropyltransferase (EC 2.5.1.16), encoded by bin48.fa_assembly.RAST.CDS.1547 and bin48.fa_assembly.RAST.CDS.1547_mRNA.
- Phosphate + 5-Methylthioadenosine <=> Adenine + methylthioribose-1-phosphate in the cytosol. S-methyl-5'-thioadenosine:phosphate S-methyl-5-thio-alpha-D-ribosyl-transferase (EC 2.4.2.28), encoded by bin48.fa_assembly.RAST.CDS.488_mRNA and bin48.fa_assembly.RAST.CDS.488.
- methylthioribose-1-phosphate <=> methylthioribulose-1-phosphate in the cytosol. 5-Methylthio-5-deoxy-D-ribose-1-phosphate ketol-isomerase (EC 5.3.1.23), encoded by bin48.fa_assembly.RAST.CDS.2700 and bin48.fa_assembly.RAST.CDS.2700_mRNA.
- H+ + 5-Methylthioadenosine + 1-Aminocyclopropane-1-carboxylate => S-Adenosyl-L-methionine in the cytosol. S-adenosyl-L-methionine methylthioadenosine-lyase (1-aminocyclopropane-1-carboxylate-forming) (EC 4.4.1.14), no gene assigned.
- H2S + O-Acetyl-L-homoserine => Acetate + Homocysteine in the cytosol. O-acetyl-L-homoserine:hydrogen sulfide S-(3-amino-3-carboxypropyl)transferase (EC 2.5.1.49, 4.2.99.10), encoded by bin48.fa_assembly.RAST.CDS.2710 and bin48.fa_assembly.RAST.CDS.661.
- 2-Oxoglutarate + L-Cysteine <=> L-Glutamate + Mercaptopyruvate in the cytosol. L-Cysteine:2-oxoglutarate aminotransferase (EC 2.6.1.1, 2.6.1.3), encoded by bin48.fa_assembly.RAST.CDS.2529 and bin48.fa_assembly.RAST.CDS.1185 and bin48.fa_assembly.RAST.CDS.3156_mRNA and bin48.fa_assembly.RAST.CDS.2529_mRNA and bin48.fa_assembly.RAST.CDS.300 and bin48.fa_assembly.RAST.CDS.3156 and bin48.fa_assembly.RAST.CDS.1185_mRNA.
- 2-Oxoglutarate + L-Cysteate <=> L-Glutamate + 3-Sulfopyruvate in the cytosol. L-Cysteate:2-oxoglutarate aminotransferase (EC 2.6.1.1), encoded by bin48.fa_assembly.RAST.CDS.2529 and bin48.fa_assembly.RAST.CDS.1185 and bin48.fa_assembly.RAST.CDS.3156_mRNA and bin48.fa_assembly.RAST.CDS.2529_mRNA and bin48.fa_assembly.RAST.CDS.300 and bin48.fa_assembly.RAST.CDS.3156 and bin48.fa_assembly.RAST.CDS.1185_mRNA.
- NAD + (2R)-3-Sulfolactate <=> NADH + H+ + 3-Sulfopyruvate in the cytosol. (R)-2-hydroxyacid:NAD+ oxidoreductase (EC 1.1.1.272, 1.1.1.337), encoded by bin48.fa_assembly.RAST.CDS.604_mRNA and bin48.fa_assembly.RAST.CDS.604.
- L-Cysteine + O-Succinyl-L-homoserine => Succinate + H+ + (2R)-2-azaniumyl-4-{[(2R)-2-azaniumyl-2-carboxylatoethyl]sulfanyl}butanoate in the cytosol. O-Succinyl-L-homoserine succinate-lyase (adding cysteine) (EC 2.5.1.48, 4.2.99.9), encoded by bin48.fa_assembly.RAST.CDS.2710 and bin48.fa_assembly.RAST.CDS.661.
- Acetyl-CoA + L-Homoserine => CoA + O-Acetyl-L-homoserine in the cytosol. Acetyl-CoA:L-homoserine O-acetyltransferase (EC 2.3.1.31), encoded by bin48.fa_assembly.RAST.CDS.662_mRNA and bin48.fa_assembly.RAST.CDS.662.
- H2S2O3 + O-Acetyl-L-homoserine + trdrd => Acetate + H+ + Sulfite + Homocysteine + trdox in the cytosol. O-acetyl-L-homoserine acetate-lyase (L-homocysteine forming), encoded by bin48.fa_assembly.RAST.CDS.2710 and bin48.fa_assembly.RAST.CDS.661.
- H2O + S-Adenosyl-homocysteine => Homocysteine + Adenosine in the cytosol. S-Adenosyl-L-homocysteine hydrolase (EC 3.3.1.1), encoded by bin48.fa_assembly.RAST.CDS.2134_mRNA and bin48.fa_assembly.RAST.CDS.2134.

Genes: bin48.fa_assembly.RAST.CDS.2451, bin48.fa_assembly.RAST.CDS.2451_mRNA, bin48.fa_assembly.RAST.CDS.341, bin48.fa_assembly.RAST.CDS.1420, bin48.fa_assembly.RAST.CDS.341_mRNA, bin48.fa_assembly.RAST.CDS.1420_mRNA, bin48.fa_assembly.RAST.CDS.2700, bin48.fa_assembly.RAST.CDS.2700_mRNA, bin48.fa_assembly.RAST.CDS.488_mRNA, bin48.fa_assembly.RAST.CDS.488, bin48.fa_assembly.RAST.CDS.2710, bin48.fa_assembly.RAST.CDS.661, bin48.fa_assembly.RAST.CDS.381_mRNA, bin48.fa_assembly.RAST.CDS.381, bin48.fa_assembly.RAST.CDS.1086_mRNA, bin48.fa_assembly.RAST.CDS.1086, bin48.fa_assembly.RAST.CDS.2529, bin48.fa_assembly.RAST.CDS.1185, bin48.fa_assembly.RAST.CDS.3156_mRNA, bin48.fa_assembly.RAST.CDS.2529_mRNA, bin48.fa_assembly.RAST.CDS.300, bin48.fa_assembly.RAST.CDS.3156, bin48.fa_assembly.RAST.CDS.1185_mRNA, bin48.fa_assembly.RAST.CDS.662_mRNA, bin48.fa_assembly.RAST.CDS.662, bin48.fa_assembly.RAST.CDS.1620, bin48.fa_assembly.RAST.CDS.1620_mRNA, bin48.fa_assembly.RAST.CDS.1547, bin48.fa_assembly.RAST.CDS.1547_mRNA, bin48.fa_assembly.RAST.CDS.2134_mRNA, bin48.fa_assembly.RAST.CDS.2134, bin48.fa_assembly.RAST.CDS.604_mRNA, bin48.fa_assembly.RAST.CDS.604, bin48.fa_assembly.RAST.CDS.350